One subsystem of 1232659.5 (emmamglass/Bacterial_Pathogens_GENRE_Database), a genome-scale metabolic model of Haemophilus influenzae 2019: 21 reactions and 22 genes.
The model file names no subsystems; reactions are grouped by the subsystem or pathway that their identifiers have in BiGG, VMH, KEGG or MetaCyc, so a group may be only a fragment of its pathway.
Identifiers like noc:Noc_2232 are KEGG genes, often of other species, which seem to stand in for this genome's matching genes.

1. R08774, EC 2.1.1.201
   S-Adenosyl-L-methionine + 2-Polyprenyl-6-methoxy-1,4-benzoquinone <-> 2-Polyprenyl-3-methyl-6-methoxy-1,4-benzoquinone + S-Adenosyl-homocysteine + H+  (cytosol)
   Genes: noc:Noc_2232 or asip:AQUSIP_07490

2. S-Adenosyl-L-Methione:Demethylmenaquinone Methyltransferase, EC 2.1.1.163
   2dmmq7 + S-Adenosyl-L-methionine <-> mql7 + S-Adenosyl-homocysteine + H+  (cytosol)
   Genes: noc:Noc_2232 or asip:AQUSIP_07490

3. S-adenosyl-L-methione:demethylmenaquinol methyltransferase, EC 2.1.1.163
   Demethylmenaquinol + S-Adenosyl-L-methionine <-> Menaquinol + S-Adenosyl-homocysteine + H+  (cytosol)
   Genes: noc:Noc_2232 or asip:AQUSIP_07490

4. R05614, EC 2.1.1.64
   2-Octaprenyl-3-methyl-5-hydroxy-6-methoxy-1,4-benzoquinone + S-Adenosyl-L-methionine <-> Ubiquinone-8 + S-Adenosyl-homocysteine + 3 H+  (cytosol)
   Genes: anb:ANA_C12648 or byl:A4V09_09960 or sphm:G432_17560

5. S-Adenosyl-L-Methionine:3-(All-Trans-Octaprenyl)Benzene-1,2-Diol 2-O-Methyltransferase, EC 2.1.1.222
   2-Octaprenyl-6-hydroxyphenol + S-Adenosyl-L-methionine <-> 2-Octaprenyl-6-methoxyphenol + S-Adenosyl-homocysteine + H+  (cytosol)
   Genes: anb:ANA_C12648 or byl:A4V09_09960 or sphm:G432_17560

6. S-Adenosyl-L-Methionine:3-Polyprenylcatechol 1-O-Methyltransferase;, EC 2.1.1.-, 2.1.1.222
   3-Polyprenylcatechol + S-Adenosyl-L-methionine <-> 2-Polyprenyl-6-methoxyphenol + S-Adenosyl-homocysteine + H+  (cytosol)
   Genes: anb:ANA_C12648 or byl:A4V09_09960 or sphm:G432_17560

7. R08781, EC 2.1.1.114, 2.1.1.64
   2-Polyprenyl-3-methyl-5-hydroxy-6-methoxy-1,4-benzoquinone + S-Adenosyl-L-methionine <-> S-Adenosyl-homocysteine + Q  (cytosol)
   Genes: anb:ANA_C12648 or byl:A4V09_09960 or sphm:G432_17560

8. Nadh:Menaquinone Oxidoreductase, EC 1.6.5.2
   NADH + H+ + mql7 <-> NAD + Menaquinol  (cytosol)
   Genes: hiz:R2866_1077 or hpr:PARA_05840 or meth:MBMB1_1731 or csb:CLSA_c33590 or esj:SJ05684_b55300

9. rxn03397_c, EC 2.1.1.201
   2-Octaprenyl-6-methoxy-1,4-benzoquinone + S-Adenosyl-L-methionine -> 2-Octaprenyl-3-methyl-6-methoxy-1,4-benzoquinone + S-Adenosyl-homocysteine + H+  (cytosol)
   Genes: noc:Noc_2232 or asip:AQUSIP_07490

10. Tyrosine Transaminase, EC 2.6.1.1, 2.6.1.5, 2.6.1.57
   2-Oxoglutarate + L-Tyrosine <-> L-Glutamate + p-hydroxyphenylpyruvate  (cytosol)
   Genes: hif:HIBPF_18590 or hit:NTHI1334 or hik:HifGL_001288

11. 4-Hydroxybenzoyl-CoA hydrolase, EC 3.1.2.23
   4-Hydroxybenzoyl-CoA + H2O -> 4-Hydroxybenzoate + CoA + H+  (cytosol)
   Genes: cmai:BFX80_09195

12. Menf, EC 5.4.4.2, 5.4.99.6
   Chorismate <-> Isochorismate  (cytosol)
   Genes: hix:NTHI723_01409

13. Sephchc Synthase, EC 2.2.1.9
   Isochorismate + 2-Oxoglutarate + H+ -> 2-Succinyl-5-enolpyruvyl-6-hydroxy-3-cyclohexene-1-carboxylate + CO2  (cytosol)
   Genes: hix:NTHI723_01410

14. 5-Enolpyruvoyl-6-Hydroxy-2-Succinylcyclohex-3-Ene-1-Carboxylate Pyruvate-Lyase [(1R,6R)-6-Hydroxy-2-Succinylcyclohexa-2,4-Diene-1-Carboxylate-Forming], EC 4.2.99.20
   2-Succinyl-5-enolpyruvyl-6-hydroxy-3-cyclohexene-1-carboxylate -> Pyruvate + SHCHC  (cytosol)
   Genes: hiw:NTHI477_01327

15. (1R,6R)-6-hydroxy-2-succinylcyclohexa-2,4-diene-1-carboxylate hydrolyase (2-succinylbenzoate-forming), EC 4.2.1.113
   SHCHC -> H2O + Succinylbenzoate  (cytosol)
   Genes: hiu:HIB_11070

16. O-Succinylbenzoate:CoA ligase (AMP-forming), EC 6.2.1.26
   Succinylbenzoate + ATP + CoA -> Succinylbenzoyl-CoA + PPi + AMP + H+  (cytosol)
   Genes: hik:HifGL_000878

17. Naphthoate Synthase, EC 4.1.3.36
   H+ + Succinylbenzoyl-CoA <-> H2O + 1,4-Dihydroxy-2-naphthoyl-CoA  (cytosol)
   Genes: hin:HI0968

18. 1,4-dihydroxy-2-naphthoyl-CoA hydrolase, EC 3.1.2.28
   1,4-Dihydroxy-2-naphthoyl-CoA + H2O -> CoA + H+ + 1-4-Dihydroxy-2-naphthoate  (cytosol)
   Genes: hiw:NTHI477_00576

19. rxn04673, EC 2.5.1.-
   1-4-Dihydroxy-2-naphthoate + Phytyl diphosphate -> Demethylphylloquinone + CO2 + PPi + 2 H+  (cytosol)
   Genes: hik:HifGL_000340

20. rxn04674, EC 2.1.1.163
   Demethylphylloquinone + S-Adenosyl-L-methionine -> Vitamin K1 + S-Adenosyl-homocysteine + H+  (cytosol)
   Genes: noc:Noc_2232 or asip:AQUSIP_07490

21. Nadh:Phylloquinone Oxidoreductase, EC 1.6.5.2
   Vitamin K1 + AH2 <-> Phytonadiol + A  (cytosol)
   Genes: hiz:R2866_1077 or hpr:PARA_05840 or meth:MBMB1_1731 or csb:CLSA_c33590 or esj:SJ05684_b55300

Genes: noc:Noc_2232, asip:AQUSIP_07490, hix:NTHI723_01410, hik:HifGL_000340, hiz:R2866_1077, hpr:PARA_05840, meth:MBMB1_1731, csb:CLSA_c33590, esj:SJ05684_b55300, anb:ANA_C12648, byl:A4V09_09960, sphm:G432_17560, hik:HifGL_000878, hif:HIBPF_18590, hit:NTHI1334, hik:HifGL_001288, hiu:HIB_11070, hiw:NTHI477_00576, cmai:BFX80_09195, hiw:NTHI477_01327, hin:HI0968, hix:NTHI723_01409

Subsystem: Ubiquinone and other terpenoid-quinone biosynthesis